One subsystem of Path2Models BMID000000142107, a genome-scale metabolic model of Mycobacterium tuberculosis KZN 605: 45 reactions and 30 genes.
The model assigns no subsystems; reactions are grouped by the KEGG pathway of their KEGG reaction, so a group may be only a fragment of its pathway. Arrows are two-way because the pipeline did not curate directions.

- H2O + heme b + Farnesyl diphosphate <=> diphosphate(3-) + ferroheme o in the intracellular. protoheme IX farnesyltransferase (EC 2.5.1.-), encoded by TBXG_002510. KEGG R07411.
- ferroheme o <=> heme a in the intracellular. R07412, encoded by TBXG_002505. KEGG R07412.
- ATP + L-glutamate + tRNA(Glu) <=> diphosphate(3-) + AMP + L-glutamyl-tRNA(Glu) in the intracellular. L-glutamate:tRNA(Glu) ligase (AMP-forming) (EC 6.1.1.17, 6.1.1.24), encoded by TBXG_000968. KEGG R05578.
- H(+) + NADPH + L-glutamyl-tRNA(Glu) <=> (S)-4-amino-5-oxopentanoic acid zwitterion + NADP(+) + tRNA(Glu) in the intracellular. L-glutamate-semialdehyde: NADP+ oxidoreductase(L-glutamyl-tRNA(Glu)-forming) (EC 1.2.1.70), encoded by TBXG_000513. KEGG R04109.
- 5-aminolevulinate <=> (S)-4-amino-5-oxopentanoic acid zwitterion in the intracellular. (S)-4-Amino-5-oxopentanoate 4,5-aminomutase (EC 5.4.3.8), encoded by TBXG_000528. KEGG R02272.
- H(+) + cobalt-precorrin-6A + NADPH <=> NADP(+) + cobalt-dihydro-precorrin 6 in the intracellular. R05812 (EC 1.3.1.54), encoded by TBXG_001896. KEGG R05812.
- H(+) + H(+) + precorrin-6A + NADPH <=> NADP(+) + precorrin-6B in the intracellular. precorrin-6Y:NADP+ oxidoreductase (EC 1.3.1.54), encoded by TBXG_001896. KEGG R05150.
- 2 H(+) + CO(2) + precorrin-8X(7-) + 2 S-adenosyl-L-homocysteine <=> 2 S-adenosyl-L-methionine + precorrin-6B in the intracellular. S-Adenosyl-L-methionine:1-precorrin-6Y C5,15-methyltransferase (C-12-decarboxylating) (EC 2.1.1.132), encoded by TBXG_001894. KEGG R05149.
- 2 CO(2) + 2 5'-deoxyadenosine + protoporphyrinogen(2-) + 2 L-methionine zwitterion <=> 2 S-adenosyl-L-methionine + coproporphyrinogen III(4-) in the intracellular. coproporphyrinogen-III:S-adenosyl-L-methionine oxidoreductase(decarboxylating) (EC 1.3.99.22), encoded by TBXG_001573. KEGG R06895.
- H(+) + 2 S-adenosyl-L-homocysteine + dihydrosirohydrochlorin <=> 2 S-adenosyl-L-methionine + uroporphyrinogen III(8-) in the intracellular. S-adenosyl-L-methionine:uroporphyrin-III C-methyltransferase (EC 2.1.1.107), encoded by TBXG_000515 or TBXG_001115. KEGG R03194.
- H(+) + S-adenosyl-L-homocysteine + cobalt-factor III <=> S-adenosyl-L-methionine + cobalt-sirohydrochlorin in the intracellular. S-adenosyl-L-methionine:cobalt-factor-II C20-methyltransferase (EC 2.1.1.151), encoded by TBXG_001900. KEGG R05808.
- S-adenosyl-L-homocysteine + cobalt-precorrin 4 <=> S-adenosyl-L-methionine + cobalt-precorrin 3 in the intracellular. R05809 (EC 2.1.1.131), encoded by TBXG_001900. KEGG R05809.
- H(+) + S-adenosyl-L-homocysteine + cobalt-precorrin 5 <=> S-adenosyl-L-methionine + cobalt-precorrin 4 in the intracellular. cobalt-precorrin-4 methyltransferase (EC 2.1.1.133), encoded by TBXG_001895. KEGG R05810.
- H(+) + precorrin-3A(7-) + S-adenosyl-L-homocysteine <=> S-adenosyl-L-methionine + dihydrosirohydrochlorin in the intracellular. S-adenosyl-L-methionine:precorrin-4 C20-methyltransferase (EC 2.1.1.130), encoded by TBXG_001900. KEGG R03948.
- 2 H(+) + precorrin-4(8-) + S-adenosyl-L-homocysteine <=> precorrin-3B(7-) + S-adenosyl-L-methionine in the intracellular. S-adenosyl-L-methionine:precorrin-3B C17-methyltransferase (EC 2.1.1.131), encoded by TBXG_001900. KEGG R05180.
- H(+) + precorrin-5(8-) + S-adenosyl-L-homocysteine <=> precorrin-4(8-) + S-adenosyl-L-methionine in the intracellular. S-adenosyl-L-methionine:precorrin-4 C11 methyltransferase (EC 2.1.1.133), encoded by TBXG_001895. KEGG R05181.
- H(+) + NADH(2-) + precorrin-3A(7-) + dioxygen <=> precorrin-3B(7-) + H2O + NAD(+) in the intracellular. precorrin-3A,NADH:oxygen oxidoreductase (20-hydroxylating) (EC 1.14.13.83), encoded by TBXG_001902. KEGG R05217.
- H(+) + NADH(2-) + sirohydrochlorin <=> NAD(+) + dihydrosirohydrochlorin in the intracellular. S-Adenosyl-L-methionine:uroporphyrin-III C-methyltransferase (EC 1.3.1.76, 2.1.1.107), encoded by TBXG_001115. KEGG R03947.
- 4 H(+) + uroporphyrinogen III(8-) <=> 4 CO(2) + coproporphyrinogen III(4-) in the intracellular. Uroporphyrinogen-III carboxy-lyase (EC 4.1.1.37), encoded by TBXG_001286. KEGG R03197.
- 4 H(+) + uroporphyrinogen I <=> 4 CO(2) + coproporphyrinogen I in the intracellular. Uroporphyrinogen I carboxy-lyase (EC 4.1.1.37), encoded by TBXG_001286. KEGG R04972.
- 2 H(+) + dioxygen + coproporphyrinogen III(4-) <=> 2 CO(2) + 2 H2O + protoporphyrinogen(2-) in the intracellular. Coproporphyrinogen:oxygen oxidoreductase(decarboxylating) (EC 1.3.3.3), encoded by TBXG_001573. KEGG R03220.
- 3 hydrogen peroxide + Protoporphyrin <=> protoporphyrinogen(2-) + 3 dioxygen in the intracellular. protoporphyrinogen-IX:oxygen oxidoreductase (EC 1.3.3.4), encoded by TBXG_001287. KEGG R03222.
- Protoporphyrin + 3 Menaquinol <=> protoporphyrinogen(2-) + 3 Menaquinone in the intracellular. protoporphyrinogen IX:menaquinone oxidoreductase (EC 1.3.5.3), encoded by TBXG_001287. KEGG R09489.
- H2O + uroporphyrinogen III(8-) <=> preuroporphyrinogen(8-) in the intracellular. Hydroxymethylbilane hydro-lyase(cyclizing) (EC 4.2.1.75), encoded by TBXG_000263 or TBXG_000515. KEGG R03165.
- H2O + 4 porphobilinogen(1-) <=> 4 NH4(+) + preuroporphyrinogen(8-) in the intracellular. porphobilinogen:(4-[2-carboxyethyl]-3-[carboxymethyl]pyrrol-2-yl)methyltransferase (hydrolysing) (EC 2.5.1.61, 4.2.1.24, 4.3.1.8), encoded by TBXG_000514. KEGG R00084.
- H(+) + GTP + adenosylcobinamide phosphate(1-) <=> diphosphate(3-) + adenosylcobinamide-GDP in the intracellular. R05222 (EC 2.7.7.62), encoded by TBXG_000257. KEGG R05222.
- H(+) + GMP(3-) + adenosylcobalamin <=> adenosylcobinamide-GDP + alpha-ribazole in the intracellular. R05223 (EC 2.7.8.26), encoded by TBXG_001755. KEGG R05223.
- 2 H(+) + heme b <=> Fe(2+) + Protoporphyrin in the intracellular. protoheme ferro-lyase (protoporphyrin-forming) (EC 4.99.1.1), encoded by TBXG_002475. KEGG R00310.
- H(+) + 2 H(+) + siroheme <=> Fe(2+) + sirohydrochlorin in the intracellular. S-Adenosyl-L-methionine:uroporphyrin-III C-methyltransferase (EC 4.99.1.4), encoded by TBXG_001115. KEGG R02864.
- H2O + ATP + Mg(2+) + Protoporphyrin <=> 3 H(+) + ADP + phosphate + Mg-protoporphyrin in the intracellular. Magnesium-protoporphyrin IX chelatase (EC 6.6.1.1), encoded by TBXG_001112 or TBXG_003011. KEGG R03877.
- H(+) + 2 H2O + porphobilinogen(1-) <=> 2 5-aminolevulinate in the intracellular. 5-aminolevulinate hydro-lyase (adding 5-aminolevulinate and cyclizing; porphobilinogen-forming) (EC 4.2.1.24), encoded by TBXG_000516. KEGG R00036.
- H(+) + precorrin-8X(7-) <=> hydrogenobyrinate in the intracellular. Precorrin 8X 11,12-methylmutase (EC 5.4.1.2), encoded by TBXG_001901. KEGG R05177.
- 2 H2O + 2 ATP + 2 L-glutamine zwitterion + hydrogenobyrinate <=> 2 H(+) + 2 ADP + 2 L-glutamate + 2 phosphate + hydrogenobyrinate a,c-diamide in the intracellular. R05224 (EC 6.3.5.9), encoded by TBXG_001114. KEGG R05224.
- 2 H(+) + 2 ADP + 2 L-glutamate + 2 phosphate + cob(II)yrinic acid a,c diamide(4-) <=> cob(II)yrinate(6-) + 2 H2O + 2 ATP + 2 L-glutamine zwitterion in the intracellular. cobyrinate:L-glutamine amido-ligase (ADP-forming) (EC 6.3.5.11), encoded by TBXG_001114. KEGG R05815.
- cob(II)yrinate(6-) <=> cobalt-precorrin-8X in the intracellular. R05814 (EC 5.4.1.2), encoded by TBXG_001901. KEGG R05814.
- 4 H(+) + 4 ADP + adenosylcobyrate + 4 L-glutamate + 4 phosphate <=> adenosylcob(III)yrinate a,c-diamide + 4 H2O + 4 ATP + 4 L-glutamine zwitterion in the intracellular. R05225 (EC 6.3.5.10), encoded by TBXG_000258. KEGG R05225.
- H(+) + ATP + Cob(I)yrinate a,c diamide <=> adenosylcob(III)yrinate a,c-diamide + triphosphate(4-) in the intracellular. ATP:cob(I)yrinic acid-a,c-diamide Cobeta-adenosyltransferase (EC 2.5.1.17), encoded by TBXG_001113. KEGG R05220.
- H(+) + cob(I)inamide + ATP <=> triphosphate(4-) + adenosylcobinamide in the intracellular. ATP:cobinamide Cobeta-adenosyltransferase (EC 2.5.1.17), encoded by TBXG_001113. KEGG R07268.
- H(+) + ADP + adenosylcobinamide phosphate(1-) <=> ATP + adenosylcobinamide in the intracellular. R05221 (EC 2.7.1.156), encoded by TBXG_000257. KEGG R05221.
- H(+) + GTP + adenosylcobinamide <=> H(+) + GDP(2-) + adenosylcobinamide phosphate(1-) in the intracellular. R06558 (EC 2.7.1.156), encoded by TBXG_000257. KEGG R06558.
- H(+) + ADP + adenosylcobinamide phosphate(1-) + phosphate <=> (R)-1-ammoniopropan-2-yl phosphate(1-) + ATP + adenosylcobyrate in the intracellular. adenosylcobyric acid:(R)-1-aminopropan-2-yl phosphate ligase (EC 6.3.1.10), encoded by TBXG_001726. KEGG R06529.
- H(+) + adenosylcobinamide + ADP + phosphate <=> (2R)-2-hydroxypropylammonium + ATP + adenosylcobyrate in the intracellular. adenosylcobyric acid:(R)-1-aminopropan-2-ol ligase (ADP-forming) (EC 6.3.1.10), encoded by TBXG_001726. KEGG R07302.
- H2O + adenosylcobinamide <=> (2R)-2-hydroxypropylammonium + adenosylcobyrate in the intracellular. adenosylcobinamide amidohydrolase (EC 3.5.1.90), encoded by TBXG_001726. KEGG R05226.
- H2O + ATP + Co(2+) + hydrogenobyrinate a,c-diamide <=> 3 H(+) + ADP + phosphate + cob(II)yrinic acid a,c diamide(4-) in the intracellular. hydrogenobyrinic-acid-a,c-diamide:cobalt cobalt-ligase (ADP-forming) (EC 6.6.1.2), encoded by TBXG_001905. KEGG R05227.
- H(+) + alpha-ribazole 5'-phosphate(2-) + nicotinate <=> 5,6-dimethylbenzimidazole + nicotinate beta-D-ribonucleotide in the intracellular. Nicotinate-nucleotide:dimethylbenzimidazole phospho-D-ribosyltransferase (EC 2.4.2.21), encoded by TBXG_001756. KEGG R04148.

Subsystem: Porphyrin and chlorophyll metabolism